Cysteine Metabolism in Parabacteroides johnsonii DSM 18315
Subsystem of Parabacteroides johnsonii DSM 18315 (cgj-tang/MAMBO_MCMC_run), a genome-scale metabolic model of Parabacteroides johnsonii DSM 18315. It holds 5 reactions and 12 genes.
The model file names no subsystems; reactions are grouped by the subsystem or pathway that their identifiers have in BiGG, VMH, KEGG or MetaCyc, so a group may be only a fragment of its pathway.

1. alanyl aminopeptidase (cys-gly), EC 3.4.11.1
   L-cysteinylglycine + H2O => L-cysteine + Glycine  (cytosol)
   Genes: (0000000.0.peg.1273 [g83] and 0000000.0.peg.2734 [g84]) or 0000000.0.peg.176 [g85] or 0000000.0.peg.2036 [g86] or 0000000.0.peg.3325 [g87]

2. 3',5'-bisphosphate nucleotidase, EC 3.1.3.7
   H2O + adenosine 3',5'-bismonophosphate(4-) => AMP + phosphate  (cytosol)
   Genes: 0000000.0.peg.1289 [g146] and 0000000.0.peg.1290 [g147]

3. cysteine synthase, EC 2.5.1.47
   O-Acetyl-L-serine + Hydrogen sulfide => acetate + L-cysteine + H+  (cytosol)
   Genes: 537006.5.peg.1442 [g182]

4. Sulfate adenyltransferase, EC 2.7.7.4
   ATP + GTP + H2O + sulfate => 5'-adenylyl sulfate(2-) + GDP + phosphate + Diphosphate  (cytosol)
   Genes: 537006.5.peg.1282 [g599] and 537006.5.peg.1283 [g600] and 537006.5.peg.1284 [g601]

5. adenylyl-sulfate kinase, EC 2.7.1.25
   5'-adenylyl sulfate(2-) + ATP => ADP + H+ + (2R,3S,4R,5R)-5-(6-amino-9H-purin-9-yl)-4-hydroxy-2-({[(sulfonatooxy)phosphinato]oxy}methyl)oxolan-3-yl phosphate  (cytosol)
   Genes: 537006.5.peg.1285 [g58]

Genes: 537006.5.peg.1285, 0000000.0.peg.1273, 0000000.0.peg.2734, 0000000.0.peg.176, 0000000.0.peg.2036, 0000000.0.peg.3325, 0000000.0.peg.1289, 0000000.0.peg.1290, 537006.5.peg.1442, 537006.5.peg.1282, 537006.5.peg.1283, 537006.5.peg.1284